1327635.0 (lanl/friendlyNets): Nicotinate and nicotinamide metabolism
Organism: Sphingomonas psychrotolerans
13 reactions and 16 genes.
The model file names no subsystems; reactions are grouped by the subsystem or pathway that their identifiers have in BiGG, VMH, KEGG or MetaCyc, so a group may be only a fragment of its pathway.

- H2O + NAD => AMP + 2 H+ + Nicotinamide ribonucleotide in the cytosol. NAD+ phosphohydrolase (EC 3.6.1.22, 3.6.1.9), encoded by WP_100283214.1.
- H2O + Nicotinamide ribonucleotide => N-Ribosylnicotinamide + Phosphate in the cytosol. Nicotinamide ribonucleotide phosphohydrolase (EC 3.1.3.5), encoded by WP_100284522.1 or WP_100281425.1.
- H2O + Nicotinamide ribonucleotide <=> NH3 + Nicotinate ribonucleotide in the cytosol. Nicotinamide-D-ribonucleotide amidohydrolase (EC 3.5.1.42), encoded by WP_100281219.1 or WP_100280638.1.
- Nicotinate ribonucleotide + H2O => Nicotinate D-ribonucleoside + Phosphate in the cytosol. Nicotinate D-ribonucleotide phosphohydrolase (EC 3.1.3.5), encoded by WP_100284522.1 or WP_100281425.1 or WP_100281226.1 or WP_100282732.1.
- ATP + Nicotinate ribonucleotide <=> Deamido-NAD + PPi in the cytosol. ATP:nicotinamide-nucleotide adenylyltransferase (EC 2.7.7.1, 2.7.7.18), encoded by WP_100282585.1.
- ATP + NH3 + Deamido-NAD => NAD + PPi + AMP + 2 H+ in the cytosol. deamido-NAD+:ammonia ligase (AMP-forming) (EC 6.3.1.5, 6.3.5.1), encoded by WP_100280637.1.
- ATP + Nicotinamide ribonucleotide => NAD + PPi in the cytosol. ATP:nicotinamide-nucleotide adenylyltransferase (EC 2.7.7.1, 2.7.7.18), encoded by WP_100282585.1.
- NAD + NADPH <=> NADH + NADP in the cytosol. NADPH:NAD+ oxidoreductase (B-specific) (EC 1.6.1.1, 1.6.1.2, 1.6.1.3), encoded by WP_100283184.1 or WP_100283187.1 or WP_100283185.1.
- ATP + NAD => NADP + ADP + H+ in the cytosol. ATP:NAD+ 2'-phosphotransferase (EC 2.7.1.23), encoded by WP_100281467.1.
- O2 + L-Aspartate => H2O2 + H+ + Iminoaspartate in the cytosol. L-aspartate:oxygen oxidoreductase (EC 1.4.3.16), encoded by WP_100283197.1.
- Iminoaspartate + Glycerone-phosphate => Quinolinate + 2 H2O + Phosphate in the cytosol. glycerone phosphate:iminosuccinate alkyltransferase (cyclizing) (EC 2.5.1.72), encoded by WP_100283931.1.
- H+ + PRPP + Quinolinate => CO2 + PPi + Nicotinate ribonucleotide in the cytosol. Nicotinate-nucleotide:pyrophosphate phosphoribosyltransferase (carboxylating) (EC 2.4.2.19), encoded by WP_100283937.1.
- Niacin + PRPP => PPi + Nicotinate ribonucleotide in the cytosol. Nicotinate D-ribonucleotide:diphosphate phosphoribosyltransferase (EC 2.4.2.11), no gene assigned.

Genes: WP_100283931.1, WP_100284522.1, WP_100281425.1, WP_100281226.1, WP_100282732.1, WP_100281219.1, WP_100280638.1, WP_100283937.1, WP_100282585.1, WP_100283214.1, WP_100283184.1, WP_100283187.1, WP_100283185.1, WP_100281467.1, WP_100283197.1, WP_100280637.1